Methane metabolism in Senegalimassilia anaerobia JC110
Subsystem of 1034345.3 (emmamglass/ProbioticsAndWomensHealth), a genome-scale metabolic model of Senegalimassilia anaerobia JC110. It holds 9 reactions and 11 genes.
The model file names no subsystems; reactions are grouped by the subsystem or pathway that their identifiers have in BiGG, VMH, KEGG or MetaCyc, so a group may be only a fragment of its pathway.
Identifiers like aeq:AEQU_0735 are KEGG genes, often of other species, which seem to stand in for this genome's matching genes.

reaction | equation | compartment | EC | gene rule | PMID
5,10-methylenetetrahydromethanopterin:glycine hydroxymethyltransferase | H4MPT + L-Serine <=> 5,10-Methylenetetrahydromethanopterin + H2O + Glycine | cytosol | 2.1.2.-, 2.1.2.1 | aeq:AEQU_0735 or fnc:HMPREF0946_01282 | -
Fructose-Bisphosphate Aldolase, Putative | Glycerone-phosphate + Glyceraldehyde3-phosphate <=> D-fructose-1,6-bisphosphate | cytosol | 4.1.2.13 | eyy:EGYY_28100 | -
Fructose-1,6-Bisphosphatase, Putative / D-Fructose-1,6-Bisphosphate 1-Phosphohydrolase, Putative / Fbpase, Putative | D-fructose-1,6-bisphosphate + H2O <=> D-fructose-6-phosphate + Phosphate | cytosol | 3.1.3.11 | eyy:EGYY_16190 | -
Phosphofructokinase | ATP + D-fructose-6-phosphate <=> ADP + H+ + D-fructose-1,6-bisphosphate | cytosol | 2.7.1.11 | ele:Elen_2735 | -
rxn07849 | Formylmethanofuran + H2O <=> Methanofuran + Formate | cytosol | 1.2.99.5 | afg:AFULGI_00004370 | -
Formate dehydrogenase (NADP+) | NADP + Formate => NADPH + CO2 | cytosol | 1.17.1.10, 1.2.1.43 | dov:DSCO28_46070 | -
(2S)-Lactyl-2-Diphospho-5'-Guanosine:7,8-Didemethyl-8-Hydroxy-5-Deazariboflavin Lactylphosphotransferase | 7,8-didemethyl-8-hydroxy-5-deazariboflavin + lactyl-(2)-diphospho-(5')-guanosine => 10-[(2S,3S,4R)-5-{[(1S)-1-carboxylatoethyl phosphonato]oxy}-2,3,4-trihydroxypentyl]-8-hydroxy- 2,4-dioxo-2H,3H,4H,10H-pyrimido[4,5-b]quinolin-3-ide + H+ + GMP | cytosol | 2.7.8.28 | xyl:ET495_10985 | -
carbon-monoxide,water:ferredoxin oxidoreductase | CO2 + 3 H+ + Reducedferredoxin <=> H2O + CO + Oxidizedferredoxin | cytosol | 1.2.7.4 | mmz:MmarC7_0746 or tsi:TSIB_1132 | -
Hydrogen:Coenzyme F420 Oxidoreductase | Coenzyme F420 + H+ + H2 <=> Reduced coenzyme F420 | cytosol | 1.12.98.1 | dps:DP1008 | -

Genes: eyy:EGYY_16190, aeq:AEQU_0735, fnc:HMPREF0946_01282, eyy:EGYY_28100, dov:DSCO28_46070, ele:Elen_2735, afg:AFULGI_00004370, xyl:ET495_10985, mmz:MmarC7_0746, tsi:TSIB_1132, dps:DP1008